HOT1A3_3OrMore_gapfill_model_SEED_model (wosnat/HOT1A3-model): Glycerophospholipid metabolism
Organism: an organism or community that the file does not name
6 reactions and 5 genes.
The model file names no subsystems; reactions are grouped by the subsystem or pathway that their identifiers have in BiGG, VMH, KEGG or MetaCyc, so a group may be only a fragment of its pathway.

1. sn-Glycero-3-phosphocholine glycerophosphohydrolase (rxn00758_c0), EC 3.1.4.2, 3.1.4.46
   H2O + Glycerophosphocholine -> H+ + Glycerol-3-phosphate + Choline  (cytosol_0)
   Genes: ACZ81_RS02170 or ACZ81_RS05940

2. sn-Glycerol-3-phosphate:(acceptor) 2-oxidoreductase (rxn00616_c0), EC 1.1.5.3, 1.1.99.5
   FAD + H+ + Glycerol-3-phosphate <-> Glycerone-phosphate + FADH2  (cytosol_0)
   Genes: ACZ81_RS01025

3. sn-Glycerol-3-phosphate:NADP+ 2-oxidoreductase (rxn00612_c0), EC 1.1.1.94
   NADP + Glycerol-3-phosphate <-> NADPH + H+ + Glycerone-phosphate  (cytosol_0)
   Genes: ACZ81_RS02135

4. sn-Glycerol-3-phosphate:NAD+ 2-oxidoreductase (rxn00611_c0), EC 1.1.1.8, 1.1.1.94
   NAD + Glycerol-3-phosphate <-> NADH + H+ + Glycerone-phosphate  (cytosol_0)
   Genes: ACZ81_RS02135

5. sn-Glycero-3-phosphoethanolamine glycerophosphohydrolase (rxn01073_c0), EC 3.1.4.2, 3.1.4.46
   H2O + Glycerophosphoethanolamine -> H+ + Glycerol-3-phosphate + Aminoethanol  (cytosol_0)
   Genes: ACZ81_RS05940 or ACZ81_RS02170

6. Phsophatidyl-L-serine carboxy-lyase (rxn06090_c0), EC 4.1.1.65
   H+ + ps_BS -> CO2 + Phosphatidylethanolamine  (cytosol_0)
   Genes: ACZ81_RS02180